Exchange and demand reactions in Lactobacillus johnsonii FI9785
Subsystem of Lactobacillus johnsonii FI9785 (Tjmoutinho/Lactobacillus), a genome-scale metabolic model of Lactobacillus johnsonii FI9785. It holds 93 reactions.

Boundary reactions, extracellular, both ways: H+; L-methionine R-oxide; Pb; Glycine; L-alanylglycine; ala-L-Thr-L; ala-L-glu-L; Salicin; Cd2+; GLUM; D-Fructose; Glycerol-3-phosphate; H2O; Cu2+; D-Mannitol; Cys-Gly; L-Arginine; Ornithine; Maltose; Glycerol; Gly-Met; Phosphate; L-Methionine; Zn2+; ala-L-asp-L; Sucrose; Dulcose; Gly-Phe; D-Serine; L-Glutamate; GABA; L-Serine; D-Methionine; N-Acetyl-D-glucosamine; Butyro-betaine; Gly-Cys; Ursin; LACT; XAN; Gly-Gln; Riboflavin; Sorbitol; D-Alanine; Mg; L-Malate; Na+; D-Mannose; BET; Gly-Tyr; fe3; Mn2+; Co2+; ARSENOBETAINE; L-Methionine S-oxide; 2-Oxoglutarate; Hg2+; Ala-Leu; gly-asp-L; D-Glucose; TRHL; D-Ribose; HYXN; crotonobetaine; gly-pro-L; Gly-Leu; O2; gly-glu-L; Ala-Gln; Uracil; met-L-ala-L; gly-asn-L; K+; Ala-His; Thiamin; CELB; CO2; meso-2,6-Diaminopimelate; Sulfate; L-Valine; Nicotinamide ribonucleotide; Menaquinone 7; Cl-; Ca2+; L-Lysine; L-Isoleucine; PAN; L-Tryptophan; Putrescine; Folate; ocdca; Spermidine; Heme.

Boundary reactions, cytosol, both ways: Biomass.